Pathway: Arginine biosynthesis - Helicobacter pylori F30
KEGG pathway hpf00220
Organism: Helicobacter pylori F30 (Prokaryotes > Bacteria > Campylobacterota > Helicobacter)
Projected from a reference pathway through KEGG orthologs, so not all of it need apply to this organism.
Class: Metabolism > Amino acid metabolism

Reactions
* Ammonia => L-Glutamine. ATP + L-Glutamate + Ammonia <=> ADP + Orthophosphate + L-Glutamine (R00253, EC 6.3.1.2). Catalysed by glutamine synthetase: glnA (HPF30_0812).
* L-Glutamine => Carbamoyl phosphate. 2 ATP + L-Glutamine + HCO3- + H2O <=> 2 ADP + Orthophosphate + L-Glutamate + Carbamoyl phosphate (R00575, EC 6.3.5.5). Catalysed by carbamoyl-phosphate synthase large subunit: carB (HPF30_0422); carbamoyl-phosphate synthase small subunit: carA (HPF30_0159).
* L-Arginine => L-Ornithine + Urea. L-Arginine + H2O <=> L-Ornithine + Urea (R00551, EC 3.5.3.1). Catalysed by arginase: rocF (HPF30_1411).
* L-Glutamate <=> Ammonia. L-Glutamate + NADP+ + H2O <=> 2-Oxoglutarate + Ammonia + NADPH + H+ (R00248, EC 1.4.1.4). Catalysed by glutamate dehydrogenase (NADP+): gdhA (HPF30_0313).
* L-Glutamine => Ammonia. L-Glutamine + H2O <=> L-Glutamate + Ammonia (R00256, EC 6.3.5.5). Catalysed by carbamoyl-phosphate synthase large subunit: carB; carbamoyl-phosphate synthase small subunit: carA.
* Urea => Ammonia + HCO3-. Urea + 2 H2O <=> HCO3- + 2 Ammonia (R13420, EC 3.5.1.5). Catalysed by urease subunit alpha: ureC (HPF30_1228); urease subunit gamma/beta: ureA (HPF30_1227).
* 2-Oxoglutarate => L-Glutamate. L-Aspartate + 2-Oxoglutarate <=> Oxaloacetate + L-Glutamate (R00355, EC 2.6.1.1). Catalysed by aspartate aminotransferase: aspB (HPF30_0659).
